superpathway of pyrimidine deoxyribonucleotides de novo biosynthesis (E. coli) in Parabacteroides merdae ATCC 43184
Subsystem of Generated by homology with MetaCyc database (JunGeng/Microbiota-D3), a genome-scale metabolic model of Parabacteroides merdae ATCC 43184. It holds 4 reactions and 3 genes.

1. dUTP diphosphatase;dUTP pyrophosphohydrolase;deoxyuridine 5'-triphosphate nucleotidohydrolase;deoxyuridine triphosphatase (DUTP-PYROP-RXN), EC 3.6.1.23, 3.6.1.9
   dUTP + H2O → dUMP + diphosphate + H+  (system)
   Genes: dut [WP_005633518.1]

2. dTMP synthase;thymidylate synthase;5,10-methylenetetrahydrofolate:dUMP C-methyltransferase (THYMIDYLATESYN-RXN), EC 2.1.1.45
   dUMP + (-)CH2H4folate → DIHYDROFOLATE-GLU-N + dTMP  (system)
   Genes: DY317_RS06285 [WP_005637244.1]

3. dTDP kinase (DTDPKIN-RXN), EC 2.7.4.6
   ATP + dTDP → ADP + dTTP  (system)
   Genes: DY317_RS05000 [WP_005641269.1]

4. dCDP kinase (DCDPKIN-RXN), EC 2.7.4.6
   ATP + dCDP → ADP + dCTP  (system)
   Genes: DY317_RS05000 [WP_005641269.1]

Genes: dut, DY317_RS05000, DY317_RS06285